KBase model GCF_000974425.1: Glyoxylate and dicarboxylate metabolism
Organism: Spirosoma radiotolerans
6 reactions and 12 genes.
The model file names no subsystems; reactions are grouped by the subsystem or pathway that their identifiers have in BiGG, VMH, KEGG or MetaCyc, so a group may be only a fragment of its pathway.

1. hydroxypyruvate aldose-ketose-isomerase (rxn01015_c0), EC 5.3.1.22
   Hydroxypyruvate <=> Tartronate semialdehyde  (cytosol)
   Genes: SD10_RS19360 and SD10_RS25180

2. hydrogen-peroxide:hydrogen-peroxide oxidoreductase (rxn00006_c0), EC 1.11.1.21, 1.11.1.6
   2 H2O2 => 2 H2O + O2  (cytosol)
   Genes: SD10_RS15525 and SD10_RS27660 and SD10_RS20405

3. 4-hydroxy-2-oxoglutarate glyoxylate-lyase (pyruvate-forming) (rxn00328_c0), EC 4.1.3.16, 4.1.3.42
   4-Hydroxy-2-oxoglutarate <=> Pyruvate + Glyoxalate  (cytosol)
   Genes: SD10_RS15900 and SD10_RS04305

4. aldehyde dehydrogenase (glyoxylate, NAD) (rxn05734_c0)
   H2O + NAD + Glyoxalate <=> NADH + 2 H+ + Oxalate  (cytosol)
   Genes: SD10_RS11145 and SD10_RS13180

5. 10-Formyltetrahydrofolate amidohydrolase (rxn00691_c0), EC 3.5.1.10
   H2O + 10-Formyltetrahydrofolate => Formate + H+ + Tetrahydrofolate  (cytosol)
   Genes: SD10_RS25620

6. Formate:NAD+ oxidoreductase (rxn00371_c0), EC 1.17.1.9, 1.2.1.2
   NAD + Formate => NADH + CO2  (cytosol)
   Genes: SD10_RS14860 or SD10_RS07610